One subsystem of AGORA2 Providencia alcalifaciens DSM 30120, a genome-scale metabolic model of Providencia alcalifaciens DSM 30120, version 2.01: 78 reactions and 47 genes.
Reactions are grouped by the subsystem they have in other AGORA2 strains.

reaction | equation | compartment | EC | gene rule | PMID
2,3-Cyclic UMP 3-nucleotidohydrolase | 2,3-cyclic UMP(1-) + H2O => 3-UMP(2-) + H+ | cytoplasm | 3.1.4.16 | 520999.6.peg.176 | -
2,3-Cyclic CMP 3-nucleotidohydrolase | 2,3-Cyclic CMP + H2O => 3-cmp + H+ | cytoplasm | 3.1.4.16 | 520999.6.peg.176 | -
2,3-Cyclic AMP 3-nucleotidohydrolase | 2,3-Cyclic AMP + H2O => 3-AMP(2-) + H+ | cytoplasm | 3.1.4.16 | 520999.6.peg.176 | -
2,3-Cyclic GMP 3-nucleotidohydrolase | 2,3-Cyclic GMP + H2O => 3-GMP + H+ | cytoplasm | 3.1.4.16 | 520999.6.peg.176 | -
Adenylate Kinase | AMP + ATP <=> 2 ADP | cytoplasm | 2.7.4.3 | 520999.6.2135_17.peg | -
Adentylate Kinase (GTP) | AMP + GTP <=> ADP + GDP | cytoplasm | 2.7.4.10, 2.7.4.4 | 520999.6.2135_17.peg | -
Adenylate Cyclase | ATP => 3,5-cyclic AMP(1-) + Diphosphate | cytoplasm | 4.6.1.1 | 520999.6.peg.1120 or 520999.6.peg.2038 or 520999.6.peg.3601 | -
ADPribose Diphosphatase | ADPribose + H2O => AMP + 2 H+ + alpha-D-Ribose 5-phosphate | cytoplasm | 3.6.1.13 | 520999.6.peg.2047 | -
Adenylyl-Selenate Kinase | Adenylylselenate + ATP => 3-Phosphoadenylylselenate + ADP + H+ | cytoplasm | 2.7.1.25 | 520999.6.peg.2231 | -
Adenylosuccinate Synthase | L-aspartate + GTP + IMP => N6-(1,2-Dicarboxyethyl)-AMP + GDP + 2 H+ + phosphate | cytoplasm | 6.3.4.4 | 520999.6.914.peg | -
AMP nucleosidase | AMP + H2O => Adenine + alpha-D-Ribose 5-phosphate | cytoplasm | 3.2.2.4 | 520999.6.peg.2681 | -
adenine deaminase | Adenine + H2O + H+ => Hypoxanthine + Ammonium | cytoplasm | 3.5.4.2 | 520999.6.peg.2207 | -
Purine-Nucleoside Phosphorylase (Adenosine) | Adenosine + phosphate <=> Adenine + alpha-D-Ribose 1-phosphate | cytoplasm | 2.4.2.1 | 520999.6.peg.115 or 520999.6.peg.3372 | -
Purine-Nucleoside Phosphorylase (Xanthosine) | phosphate + xanthosine <=> alpha-D-Ribose 1-phosphate + Xanthine | cytoplasm | 2.4.2.-, 2.4.2.1 | 520999.6.peg.115 or 520999.6.peg.3372 | -
Ap4A hydrolase | P(1),P(4)-bis(5-adenosyl) tetraphosphate(4-) + H2O => 2 ADP + 2 H+ | cytoplasm | 3.6.1.41 | 520999.6.peg.2056 | -
3, 5-Bisphosphate Nucleotidase | H2O + adenosine 3,5-bismonophosphate(4-) => AMP + phosphate | cytoplasm | 3.1.3.7, 3.1.3.97 | 520999.6.peg.926 | -
ATPcytidine 5-Phosphotransferase | ATP + Cytidine => ADP + CMP + H+ | cytoplasm | 2.7.1.213, 2.7.1.48 | 520999.6.peg.2935 | -
cytidine kinase (GTP) | Cytidine + GTP => CMP + GDP + H+ | cytoplasm | 2.7.1.213, 2.7.1.48 | 520999.6.peg.2935 | -
Cytidylate Kinase (CMP) | ATP + CMP <=> ADP + CDP | cytoplasm | 2.7.4.14, 2.7.4.25 | 520999.6.peg.754 | -
adenylate kinase (CTP) | AMP + CTP <=> ADP + CDP | cytoplasm | - | 520999.6.2135_17.peg | -
Nucleoside-Diphosphate Kinase (ATP:CDP) | ATP + CDP <=> ADP + CTP | cytoplasm | 2.7.4.6 | 520999.6.peg.1516 | -
dCTP deaminase | CTP + H2O + H+ => Ammonium + UTP | cytoplasm | 3.5.4.13 | 520999.6.peg.2934 | -
CTP Synthase (NH3) | ATP + Ammonium + UTP => ADP + CTP + 2 H+ + phosphate | cytoplasm | 6.3.4.2 | 520999.6.peg.2154 | -
ribonucleoside-triphosphate reductase (CTP) | CTP + Reduced thioredoxin => dCTP + H2O + Oxidized thioredoxin | cytoplasm | 1.17.4.2 | 520999.6.peg.879 | -
adenylate kinase (dCTP) | AMP + dCTP <=> ADP + dCDP | cytoplasm | - | 520999.6.2135_17.peg | -
Cytidylate Kinase (dCMP) | ATP + dCMP <=> ADP + dCDP | cytoplasm | 2.7.4.13, 2.7.4.14, 2.7.4.25 | 520999.6.peg.754 | -
Nucleoside-Diphosphate Kinase (ATP:dCDP) | ATP + dCDP <=> ADP + dCTP | cytoplasm | 2.7.4.6 | 520999.6.peg.1516 | -
dCTP deaminase | dCTP + H2O + H+ => dUTP + Ammonium | cytoplasm | 3.5.4.13 | 520999.6.peg.2934 | -
adenylate kinase (dUTP) | AMP + dUTP <=> ADP + dUDP | cytoplasm | - | 520999.6.2135_17.peg | -
Nucleoside-Diphosphate Kinase (ATP:dUDP) | ATP + dUDP <=> ADP + dUTP | cytoplasm | 2.7.4.6 | 520999.6.peg.1516 | -
ATP:dUMP Phosphotransferase | ATP + dUMP <=> ADP + dUDP | cytoplasm | 3.2.1.18 | 520999.6.peg.1308 | -
UTPcytidine 5-phosphotransferase | Cytidine + UTP => CMP + H+ + UDP | cytoplasm | 2.7.1.48 | 520999.6.peg.2935 | -
Nucleoside-Diphosphate Kinase (ATP:UDP) | ATP + UDP <=> ADP + UTP | cytoplasm | 2.7.4.6 | 520999.6.1516_16.peg | -
ribonucleoside-triphosphate reductase (UTP) | Reduced thioredoxin + UTP => dUTP + H2O + Oxidized thioredoxin | cytoplasm | 1.17.4.2 | 520999.6.peg.879 | -
Uridine triphosphate:AMP phosphotransferase | AMP + UTP <=> ADP + UDP | cytoplasm | 2.7.4.10 | 520999.6.2135_17.peg | -
Ribonucleoside-Diphosphate Reductase (CDP) | CDP + Reduced thioredoxin => dCDP + H2O + Oxidized thioredoxin | cytoplasm | 1.17.4.1 | (520999.6.peg.3103 and 520999.6.peg.3104) or (520999.6.peg.3690 and 520999.6.peg.3691 and 520999.6.peg.3692) | -
Deoxyguanylate Kinase (dGMP:ATP) | ATP + dGMP <=> ADP + dGDP | cytoplasm | 2.7.4.12, 2.7.4.13, 2.7.4.8 | 520999.6.peg.2425 | -
adenylate kinase (dGTP) | AMP + dGTP <=> ADP + dGDP | cytoplasm | - | 520999.6.2135_17.peg | -
Nucleoside-Diphosphate Kinase (ATP:dGDP) | ATP + dGDP <=> ADP + dGTP | cytoplasm | 2.7.4.6 | 520999.6.peg.1516 | -
Nucleoside triphosphate tripolyhydrolase | dGTP + H2O => Deoxyguanosine + triphosphate(5-) | cytoplasm | 3.1.5.1 | 520999.6.peg.2158 and 520999.6.peg.2159 | -
adenylate kinase (Inorganic triphosphate) | AMP + triphosphate(5-) <=> ADP + Diphosphate | cytoplasm | 2.7.4.3 | 520999.6.peg.2135 | -
Deoxyuridine Kinase (ATP:Deoxyuridine) | ATP + Deoxyuridine => ADP + dUMP + H+ | cytoplasm | 2.7.1.145, 2.7.1.21 | 520999.6.peg.1623 | -
Thymidylate Synthase | dUMP + 5,10-Methylenetetrahydrofolate => 7,8-Dihydrofolate + dTMP | cytoplasm | 2.1.1.45 | 520999.6.2072_20.peg | -
DTMP Kinase | ATP + dTMP => ADP + dTDP | cytoplasm | 2.7.4.12, 2.7.4.13, 2.7.4.9 | 520999.6.peg.3584 | -
adenylate kinase (dTTP) | AMP + dTTP <=> ADP + dTDP | cytoplasm | - | 520999.6.2135_17.peg | -
Nucleoside-Diphosphate Kinase (ATP:dTDP) | ATP + dTDP <=> ADP + dTTP | cytoplasm | 2.7.4.6 | 520999.6.peg.1516 | -
Deoxyuridine Phosphorylase | Deoxyuridine + phosphate <=> 2-Deoxy-D-ribose 1-phosphate + uracil | cytoplasm | 2.4.2.1, 2.4.2.2, 2.4.2.3, 2.4.2.4 | 520999.6.peg.115 or 520999.6.peg.3372 | -
guanosine-5-triphosphate,3-diphosphate diphosphatase | Guanosine 3-diphosphate 5-triphosphate + H2O => H+ + phosphate + Guanosine 3,5-bis(diphosphate) | cytoplasm | 3.6.1.40 | 520999.6.peg.1142 | -
guanosine-3,5-bis(diphosphate) 3-diphosphatase | H2O + Guanosine 3,5-bis(diphosphate) => GDP + Diphosphate | cytoplasm | 3.1.7.2 | 520999.6.peg.2427 | -
IMP Dehydrogenase | H2O + IMP + NAD+ => H+ + NADH + Xanthosine 5-phosphate | cytoplasm | 1.1.1.205 | 520999.6.1735_19.peg | -
GMP Synthase | ATP + L-glutamine + H2O + Xanthosine 5-phosphate => AMP + L-glutamate + GMP + 2 H+ + Diphosphate | cytoplasm | 6.3.5.2 | 520999.6.1736_17.peg | -
Guanylate Kinase (GMP:ATP) | ATP + GMP <=> ADP + GDP | cytoplasm | 2.7.4.8 | 520999.6.peg.2425 | -
guanylate kinase (GMPdATP) | dATP + GMP <=> dADP + GDP | cytoplasm | 2.7.4.8 | 520999.6.peg.2425 | -
adenylate kinase (dATP) | AMP + dATP <=> ADP + dADP | cytoplasm | - | 520999.6.2135_17.peg | -
Nucleoside-Diphosphate Kinase (ATP:dADP) | ATP + dADP <=> ADP + dATP | cytoplasm | 2.7.4.6 | 520999.6.peg.1516 | -
ATP:AMP Phosphotransferase Ec:2.7.4.11 | ATP + dAMP(2-) <=> ADP + dADP | cytoplasm | 2.7.4.11 | 520999.6.peg.2135 | -
5-Nucleotidase (GMP) | GMP + H2O => Guanosine + phosphate | cytoplasm | 3.1.3.5 | 520999.6.peg.2123 or 520999.6.peg.3593 | -
Guanosine ribohydrolase | Guanosine + H2O => Guanine + D-ribose | cytoplasm | 3.2.2.1 | 520999.6.peg.1224 or 520999.6.peg.361 | -
guanosine kinase | ATP + Guanosine => ADP + GMP + H+ | cytoplasm | 2.7.1.73 | 520999.6.peg.2132 | -
5-Nucleotidase (XMP) | H2O + Xanthosine 5-phosphate => phosphate + xanthosine | cytoplasm | 3.1.3.5 | 520999.6.peg.2123 or 520999.6.peg.3593 | -
Xanthosine hydrolase | H2O + xanthosine => D-ribose + Xanthine | cytoplasm | 3.2.2.8 | 520999.6.peg.1224 or 520999.6.peg.361 | -
Inosine hydrolase | H2O + Inosine => Hypoxanthine + D-ribose | cytoplasm | 3.2.2.8 | 520999.6.peg.1224 or 520999.6.peg.361 | -
Nucleoside-Diphosphate Kinase (ATP:GDP) | ATP + GDP <=> ADP + GTP | cytoplasm | 2.7.4.6 | 520999.6.peg.1516 | -
5-Nucleotidase (dAMP) | dAMP(2-) + H2O => 2-deoxyadenosine + phosphate | cytoplasm | 3.1.3.5, 3.1.3.89 | 520999.6.peg.2123 or 520999.6.peg.3593 | -
Deoxyadenosine Deaminase | 2-deoxyadenosine + H2O + H+ => Deoxyinosine + Ammonium | cytoplasm | 3.5.4.4 | 520999.6.peg.2606 | -
5-Nucleotidase (AMP) | AMP + H2O => Adenosine + phosphate | cytoplasm | 3.1.3.5 | 520999.6.peg.2123 or 520999.6.peg.3593 | -
5-Nucleotidase (dGMP) | dGMP + H2O => Deoxyguanosine + phosphate | cytoplasm | 3.1.3.5, 3.1.3.89 | 520999.6.peg.2123 or 520999.6.peg.3593 | -
Ribonucleoside-Diphosphate Reductase (ADP) | ADP + Reduced thioredoxin => dADP + H2O + Oxidized thioredoxin | cytoplasm | 1.17.4.1 | (520999.6.peg.3103 and 520999.6.peg.3104) or (520999.6.peg.3690 and 520999.6.peg.3691 and 520999.6.peg.3692) | -
Ribonucleoside-Diphosphate Reductase (GDP) | GDP + Reduced thioredoxin => dGDP + H2O + Oxidized thioredoxin | cytoplasm | 1.17.4.1 | (520999.6.peg.3103 and 520999.6.peg.3104) or (520999.6.peg.3690 and 520999.6.peg.3691 and 520999.6.peg.3692) | -
Ribonucleoside-Diphosphate Reductase (UDP) | Reduced thioredoxin + UDP => dUDP + H2O + Oxidized thioredoxin | cytoplasm | 1.17.4.1 | (520999.6.peg.3103 and 520999.6.peg.3104) or (520999.6.peg.3690 and 520999.6.peg.3691 and 520999.6.peg.3692) | -
ribonucleoside-triphosphate reductase (ATP) | ATP + Reduced thioredoxin => dATP + H2O + Oxidized thioredoxin | cytoplasm | 1.17.4.2 | 520999.6.peg.879 | -
ribonucleoside-triphosphate reductase (GTP) | GTP + Reduced thioredoxin => dGTP + H2O + Oxidized thioredoxin | cytoplasm | 1.17.4.2 | 520999.6.peg.879 | -
Sulfate Adenylyltransferase | ATP + H+ + sulfate => 5-adenylyl sulfate(2-) + Diphosphate | cytoplasm | 2.7.7.4 | 520999.6.2232_9.peg or 520999.6.2233_10.peg | -
Adenylyl-Sulfate Kinase | 5-adenylyl sulfate(2-) + ATP => ADP + H+ + Phosphoadenosine phosphosulfate | cytoplasm | 2.7.1.25 | 520999.6.2231.peg | -
Thymidine Kinase (ATP:Thymidine) | ATP + Thymidine => ADP + dTMP + H+ | cytoplasm | 2.7.1.145, 2.7.1.21 | 520999.6.peg.1623 | -
UMP Kinase | ATP + UMP <=> ADP + UDP | cytoplasm | 2.7.4.14, 2.7.4.22, 2.7.4.4 | 520999.6.peg.1308 | -
ITPcytidine 5-phosphotransferase | Cytidine + ITP(3-) => CMP + H+ + IDP(3-) | cytoplasm | 2.7.4.14 | 520999.6.peg.754 | -
Nucleoside-Diphosphate Kinase (ATP:IDP) | ATP + IDP(3-) <=> ADP + ITP(3-) | cytoplasm | 2.7.4.6 | 520999.6.peg.1516 | -

Genes: 520999.6.peg.176, 520999.6.peg.2207, 520999.6.2135_17.peg, 520999.6.peg.2135, 520999.6.peg.1120, 520999.6.peg.2038, 520999.6.peg.3601, 520999.6.peg.2047, 520999.6.peg.2231, 520999.6.2231.peg, 520999.6.914.peg, 520999.6.peg.2681, 520999.6.peg.2056, 520999.6.peg.926, 520999.6.peg.2154, 520999.6.peg.2935, 520999.6.peg.754, 520999.6.peg.2606, 520999.6.peg.2934, 520999.6.peg.2425, 520999.6.peg.3584, 520999.6.peg.1623, 520999.6.peg.115, 520999.6.peg.3372, 520999.6.1736_17.peg, 520999.6.peg.1224, 520999.6.peg.361, 520999.6.peg.2132, 520999.6.peg.1142, 520999.6.1735_19.peg, 520999.6.peg.1516, 520999.6.1516_16.peg, 520999.6.peg.2123, 520999.6.peg.3593, 520999.6.peg.2158, 520999.6.peg.2159, 520999.6.peg.2427, 520999.6.peg.3103, 520999.6.peg.3104, 520999.6.peg.3690, 520999.6.peg.3691, 520999.6.peg.3692, 520999.6.peg.879, 520999.6.2232_9.peg, 520999.6.2233_10.peg, 520999.6.2072_20.peg, 520999.6.peg.1308

Subsystem: Nucleotide interconversion